Lactobacillus rhamnosus strain Lrh7 (Tjmoutinho/Lactobacillus): D-Glutamine and D-glutamate metabolism
Organism: Lacticaseibacillus rhamnosus
3 reactions and 3 genes.
The model file names no subsystems; reactions are grouped by the subsystem or pathway that their identifiers have in BiGG, VMH, KEGG or MetaCyc, so a group may be only a fragment of its pathway.

1. glutamate racemase, EC 5.1.1.3
   L-Glutamate <=> D-Glutamate  (cytosol)
   Genes: 47715_._152_._peg_._1493 or 47715_._152_._peg_._767

2. UDP-N-acetylmuramoyl-L-alanine:D-glutamate ligase(ADP-forming), EC 6.3.2.9
   ATP + D-Glutamate + UDP-N-acetylmuramoyl-L-alanine => ADP + Phosphate + H+ + UDP-N-acetylmuramoyl-L-alanyl-D-glutamate  (cytosol)
   Genes: 47715_._152_._peg_._140

3. UDP-N-acetylmuramate:L-alanine ligase (ADP-forming), EC 6.3.2.8
   ATP + L-Alanine + UDP-MurNAc => ADP + Phosphate + H+ + UDP-N-acetylmuramoyl-L-alanine  (cytosol)